# Cardiolipin Biosynthesis CL(a-13:0/i-21:0/i-12:0/a-15:0)[rac] (SMP0529165)

Organism: Mus musculus
Category: Metabolite Pathway / Metabolic

## Description
Cardiolipin (CL) is an important component of the inner mitochondrial membrane where it constitutes about 20% of the total lipid composition. It is essential for the optimal function of numerous enzymes that are involved in mitochondrial energy metabolism (Wikipedia). Cardiolipin biosynthesis occurs mainly in the mitochondria, but there also exists an alternative synthesis route for CDP-diacylglycerol that takes place in the endoplasmic reticulum. This second route may supplement this pathway. All membrane-localized enzymes are coloured dark green in the image. First, dihydroxyacetone phosphate (or glycerone phosphate) from glycolysis is used by the cytosolic enzyme glycerol-3-phosphate dehydrogenase [NAD(+)] to synthesize sn-glycerol 3-phosphate. Second, the mitochondrial outer membrane enzyme glycerol-3-phosphate acyltransferase esterifies an acyl-group to the sn-1 position of sn-glycerol 3-phosphate to form 1-acyl-sn-glycerol 3-phosphate (lysophosphatidic acid or LPA). Third, the enzyme 1-acyl-sn-glycerol-3-phosphate acyltransferase converts LPA into phosphatidic acid (PA or 1,2-diacyl-sn-glycerol 3-phosphate) by esterifying an acyl-group to the sn-2 position of the glycerol backbone. PA is then transferred to the inner mitochondrial membrane to continue cardiolipin synthesis. Fourth, magnesium-dependent phosphatidate cytidylyltransferase catalyzes the conversion of PA into CDP-diacylglycerol. Fifth, CDP-diacylglycerol--glycerol-3-phosphate 3-phosphatidyltransferase synthesizes phosphatidylglycerophosphate (PGP). Sixth, phosphatidylglycerophosphatase and protein-tyrosine phosphatase dephosphorylates PGP to form phosphatidylglycerol (PG). Last, cardiolipin synthase catalyzes the synthesis of cardiolipin by transferring a phosphatidyl group from a second CDP-diacylglycerol to PG. It requires a divalent metal cation cofactor.

## Reactions among these elements
1. Dihydroxyacetone phosphate + NADH => Glycerol 3-phosphate + NAD; enzyme: Glycerol-3-phosphate dehydrogenase [NAD(+)], cytoplasmic (Gpd1)
2. Anteisotridecanoyl-CoA + Glycerol 3-phosphate => Coenzyme A + LysoPA(a-13:0/0:0); enzyme: Glycerol-3-phosphate acyltransferase
3. LysoPA(a-13:0/0:0) + Isoheneicosanoyl-CoA => PA(a-13:0/i-21:0) + Coenzyme A; enzyme: 1-Acyl-sn-glycerol-3-phosphate acyltransferase epsilon
4. Cytidine triphosphate + PA(a-13:0/i-21:0) => Pyrophosphate + CDP-DG(a-13:0/i-21:0); enzyme: Phosphatidate cytidylyltransferase 2
5. CDP-DG(a-13:0/i-21:0) + Glycerol 3-phosphate => PGP(a-13:0/i-21:0) + Cytidine monophosphate; enzyme: CDP-diacylglycerol--glycerol-3-phosphate 3-phosphatidyltransferase, mitochondrial

## Proteins
Glycerol-3-phosphate dehydrogenase [NAD(+)], cytoplasmic (Gpd1, P13707); Glycerol-3-phosphate dehydrogenase [NAD(+)], cytoplasmic (Gpd1, Q5DTS5); 1-Acyl-sn-glycerol-3-phosphate acyltransferase epsilon (Agpat5, Q9D1E8); 1-acyl-sn-glycerol-3-phosphate acyltransferase epsilon (Agpat5, Q8CGN6); Phosphatidate cytidylyltransferase 2 (Cds2, Q99L43); Phosphatidate cytidylyltransferase 2 (Cds2, Q6NSU1); CDP-diacylglycerol--glycerol-3-phosphate 3-phosphatidyltransferase, mitochondrial (Pgs1, Q8BHF7); CDP-diacylglycerol--glycerol-3-phosphate 3-phosphatidyltransferase, mitochondrial (Pgs1, Q8R4R7); Phosphatidylglycerophosphatase and protein-tyrosine phosphatase 1 (Ptpmt1, Q66GT5); Phosphatidylglycerophosphatase and protein-tyrosine phosphatase 1 (Ptpmt1, Q9D622); Glycerol-3-phosphate acyltransferase; Cardiolipin synthase

## Genes in the diagram
Gpam, Crls1

## Metabolites
Anteisotridecanoyl-CoA; CDP-DG(a-13:0/i-21:0); CDP-DG(i-12:0/a-15:0); Coenzyme A; Cytidine monophosphate; Cytidine triphosphate; Dihydroxyacetone phosphate; Glycerol 3-phosphate; Hydrogen Ion; Isoheneicosanoyl-CoA; LysoPA(a-13:0/0:0); NAD; NADH; PA(a-13:0/i-21:0); PG(16:0/16:0); PGP(a-13:0/i-21:0); Phosphate; Pyrophosphate; Water

## References
PMID 3027100, PMID 3755721, PMID 3015943, PMID 1721057, PMID 16682971, PMID 16141072